PWY-5097, DAPLYSINESYN-PWY in Pseudomonas putida KT2440
Subsystem of Generated from BioCyc Pathway/Genome Database (SystemsBioinformatics/pub-data), a genome-scale metabolic model of Pseudomonas putida KT2440. It holds 5 reactions and 8 genes.

- L-aspartate-semialdehyde + pyruvate -> (2S,4S)-4-hydroxy-2,3,4,5-tetrahydrodipicolinate + H2O + H+ in the CCO-CYTOSOL. L-Aspartate-4-semialdehyde hydro-lyase (adding pyruvate and (EC 4.3.3.7), encoded by (PP_2639) or (PP_1237) or (PP_2036). BIOCYC: DIHYDRODIPICSYN-RXN
- (2S,4S)-4-hydroxy-2,3,4,5-tetrahydrodipicolinate + NADPH + H+ -> (S)-2,3,4,5-tetrahydrodipicolinate + H2O + NADP+ in the CCO-CYTOSOL. RXN-14014-DELTA1-PIPERIDEINE-2-6-DICARBOXYLATE/NADP/WATER//CPD-14443/NADPH/PROTON.72. (EC 1.17.1.8), encoded by PP_4725. BIOCYC: RXN-14014
- (2S,4S)-4-hydroxy-2,3,4,5-tetrahydrodipicolinate + NADH + H+ -> (S)-2,3,4,5-tetrahydrodipicolinate + H2O + NAD+ in the CCO-CYTOSOL. RXN-14014-DELTA1-PIPERIDEINE-2-6-DICARBOXYLATE/NAD/WATER//CPD-14443/NADH/PROTON.70. (EC 1.17.1.8), encoded by PP_4725. BIOCYC: RXN-14014
- L,L-diaminopimelate -> meso-diaminopimelate in the CCO-CYTOSOL. LL-2,6-Diaminoheptanedioate 2-epimerase (EC 5.1.1.7), encoded by (PP_3790) or (PP_5228). BIOCYC: DIAMINOPIMEPIM-RXN
- meso-diaminopimelate + H+ -> L-lysine + CO2 in the CCO-CYTOSOL. meso-2,6-Diaminoheptanedioate carboxy-lyase (EC 4.1.1.20), encoded by (PP_2077) or (PP_5227). BIOCYC: DIAMINOPIMDECARB-RXN

Genes: PP_2639, PP_1237, PP_2036, PP_3790, PP_5228, PP_2077, PP_5227, PP_4725